Path2Models BMID000000141216: Reactions with no subsystem (part 1 of 4)
Organism: Sulfurimonas denitrificans (strain ATCC 33889 / DSM 1251)
486 reactions and 356 genes.

- 2 H2O + formaldehyde <=> methanol + hydrogen peroxide in the intracellular. methanol:hydrogen-peroxide oxidoreductase (EC 1.11.1.21, 1.11.1.6, 1.11.1.7), encoded by Suden_1323. KEGG R00602.
- methanol + peptidyl-glutamate <=> a protein-L-glutamate--O5-methyl-ester + H2O in the intracellular. MNXR62022_i (EC 3.1.1.61), encoded by MetaCyc_GH9P_1019_MONOMER.
- S-adenosyl-L-methionine + peptidyl-glutamate <=> a protein-L-glutamate--O5-methyl-ester + S-adenosyl-L-homocysteine in the intracellular. MNXR61903_i (EC 2.1.1.80), encoded by MetaCyc_GH9P_1016_MONOMER or MetaCyc_GH9P_1995_MONOMER.
- H(+) + DNA-6-Methyl-Amino-Purines + S-adenosyl-L-homocysteine <=> DNA-Adenines + S-adenosyl-L-methionine in the intracellular. R02961 (EC 2.1.1.72), encoded by MetaCyc_GH9P_1367_MONOMER or MetaCyc_GH9P_135_MONOMER or MetaCyc_GH9P_1403_MONOMER. KEGG R02961.
- 2 H(+) + an epoxyqueuosine34 in tRNA + adenine + L-methionine zwitterion <=> a 7-aminomethyl-7-deazaguanosine34 in tRNA + S-adenosyl-L-methionine in the intracellular. MNXR24120_i (EC 2.4.99.17), encoded by MetaCyc_GH9P_1709_MONOMER.
- 7-ammoniomethyl-7-deazaguanine + a guanine34 in tRNA <=> a 7-aminomethyl-7-deazaguanosine34 in tRNA + guanine in the intracellular. MNXR63854_i (EC 2.4.2.29), encoded by MetaCyc_GH9P_948_MONOMER.
- H(+) + queuine + a guanine34 in tRNA <=> guanine + queuosine at position 34 of a tRNA in the intracellular. MNXR62085_i (EC 2.4.2.29), encoded by MetaCyc_GH9P_948_MONOMER.
- an epoxyqueuosine34 in tRNA <=> queuosine at position 34 of a tRNA in the intracellular. MNXR49556_i, no gene assigned.
- S-adenosyl-L-homocysteine + precorrin-2(7-) <=> S-adenosyl-L-methionine + precorrin-1(8-) in the intracellular. MNXR6043_i (EC 2.1.1.107), encoded by MetaCyc_GH9P_2044_MONOMER.
- H(+) + S-adenosyl-L-homocysteine + precorrin-1(8-) <=> S-adenosyl-L-methionine + uroporphyrinogen III(8-) in the intracellular. S-adenosyl-L-methionine:uroporphyrinogen-III C-methyltransferase (EC 2.1.1.107), encoded by MetaCyc_GH9P_2032_MONOMER or MetaCyc_GH9P_2044_MONOMER. KEGG R07237.
- H(+) + 2 S-adenosyl-L-homocysteine + precorrin-2(7-) <=> 2 S-adenosyl-L-methionine + uroporphyrinogen III(8-) in the intracellular. MNXR5286_i (EC 2.1.1.107), encoded by MetaCyc_GH9P_2044_MONOMER.
- H(+) + 5-methoxy-2-methyl-3-octaprenylhydroquinone + S-adenosyl-L-homocysteine <=> S-adenosyl-L-methionine + 6-methoxy-2-octaprenylhydroquinone in the intracellular. MNXR36762_i (EC 2.1.1.201), encoded by MetaCyc_GH9P_710_MONOMER.
- H2O + NADP(+) + 6-methoxy-2-octaprenylhydroquinone <=> H(+) + 2-methoxy-6-(all-trans-octaprenyl)phenol + dioxygen + NADPH in the intracellular. MNXR36761_i (EC 1.14.13.-), no gene assigned.
- H2O + 3-demethylubiquinol-8 + an oxidized electron acceptor <=> 5-methoxy-2-methyl-3-octaprenylhydroquinone + AH2 + dioxygen in the intracellular. MNXR62055_i (EC 1.14.-.-), no gene assigned.
- AH2 + fumarate(2-) <=> succinate(2-) + an oxidized electron acceptor in the intracellular. succinate:acceptor oxidoreductase (EC 1.3.99.1), encoded by Suden_1028 or Suden_1029 or Suden_1030 or MetaCyc_GH9P_37_MONOMER or MetaCyc_GH9P_1071_MONOMER. KEGG R00412.
- 2 H(+) + 2-iminoacetate + 5'-deoxyadenosine + L-methionine zwitterion + 4-methylphenol + an oxidized electron acceptor <=> S-adenosyl-L-methionine + AH2 + L-tyrosine zwitterion in the intracellular. MNXR57578_i (EC 4.1.99.19), no gene assigned.
- H(+) + 2-acetyllactate + an oxidized electron acceptor <=> CO(2) + butane-2,3-dione + AH2 in the intracellular. MNXR63289_i, no gene assigned.
- AH2 <=> an oxidized electron acceptor + H2 in the intracellular. hydrogen:(acceptor) oxidoreductase (EC 1.12.1.2, 1.12.2.1, 1.12.99.6), encoded by MetaCyc_GH9P_1482_MONOMER. KEGG R07182.
- H(+) + NADH(2-) + an oxidized electron acceptor <=> AH2 + NAD(+) in the intracellular. NADH:acceptor oxidoreductase (EC 1.6.99.3, 1.6.99.5), encoded by MetaCyc_GH9P_1872_MONOMER or MetaCyc_GH9P_1880_MONOMER. KEGG R00281.
- AH2 + poly(sulfide) macromolecule <=> poly(sulfide) macromolecule + hydrogen sulfide + an oxidized electron acceptor in the intracellular. MNXR63485_i (EC 1.97.1.3), encoded by MetaCyc_GH9P_520_MONOMER.
- H(+) + poly(sulfide) macromolecule <=> elemental sulfur + hydrogen sulfide in the intracellular. MNXR37787_i, no gene assigned.
- elemental sulfur + glutathione <=> S-sulfanylglutathionate(1-) in the intracellular. MNXR24790_i, no gene assigned.
- glutathione + intracellular S0 <=> S-sulfanylglutathionate(1-) in the intracellular. MNXR23095_i, no gene assigned.
- 2 H(+) + 2 S-sulfanylglutathionate(1-) <=> bisorganyltrisulfane + hydrogen sulfide in the intracellular. MNXR37333_i, no gene assigned.
- an electron-transfer-related quinone + hydrogen sulfide <=> intracellular S0 + an electron-transfer-related quinol in the intracellular. MNXR49357_i (EC 1.8.5.4), encoded by MetaCyc_GH9P_644_MONOMER.
- intracellular S0 + holo-[acyl-carrier protein] <=> a perthiol + intracellular S0 in the intracellular. MNXR37479_i, no gene assigned.
- a DsrEFH complex + a perthiol <=> [DsrEFH complex] persulfide + holo-[acyl-carrier protein] in the intracellular. MNXR37480_i, no gene assigned.
- a DsrEFH complex + [DsrC] persulfide <=> [DsrEFH complex] persulfide + a DsrC sulfur carrier protein in the intracellular. MNXR21810_i, no gene assigned.
- a DsrC protein with an intramolecular disulfide bond <=> a DsrC sulfur carrier protein in the intracellular. MNXR21792_i, no gene assigned.
- a 3-oxo-cis-vaccenoyl-[acp] + CO(2) + holo-[acyl-carrier protein] <=> a palmitoleoyl-[acp] + a malonyl-[acp] in the intracellular. MNXR36778_i (EC 2.3.1.179), no gene assigned.
- H2O + a palmitoleoyl-[acp] <=> H(+) + holo-[acyl-carrier protein] + palmitoleate in the intracellular. MNXR37888_i (EC 3.1.2.14), no gene assigned.
- H(+) + holo-[acyl-carrier protein] + malonyl-CoA <=> CoA + a malonyl-[acp] in the intracellular. MNXR62017_i (EC 2.3.1.39), encoded by MetaCyc_GH9P_1441_MONOMER.
- a 3-oxo-glutaryl-[acp] methyl ester + CoA + CO(2) <=> a malonyl-[acp] + malonyl-CoA methyl ester in the intracellular. MNXR62388_i (EC 2.3.1.180), no gene assigned.
- a cis-Δ3-decenoyl-[acp] + a malonyl-[acp] <=> a 3-oxo-cis-Δ5-dodecenoyl-[acp] + CO(2) + holo-[acyl-carrier protein] in the intracellular. MNXR37931_i, no gene assigned.
- H(+) + a 3-oxo-cis-Δ5-dodecenoyl-[acp] + NADPH <=> a 3R-hydroxy cis Δ5-dodecenoyl-[acp] + NADP(+) in the intracellular. MNXR24130_i (EC 1.1.1.100), encoded by MetaCyc_GH9P_1662_MONOMER.
- a trans-Δ3-cis-Δ5-dodecenoyl-[acp] + H2O <=> a 3R-hydroxy cis Δ5-dodecenoyl-[acp] in the intracellular. MNXR24131_i (EC 4.2.1.59), no gene assigned.
- 1-pyrroline-3-hydroxy-5-carboxylate + NADP(+) + 2 H2O <=> NADPH + H(+) + 4-hydroxy-L-glutamate: C5H8NO5 in the intracellular. RXN-14050, encoded by MetaCyc_GH9P_1375_MONOMER.
- H(+) + a cis-vaccen-2-enoyl-[acp] + NADPH <=> a cis-vaccenoyl-[acp] + NADP(+) in the intracellular. MNXR23894_i, no gene assigned.
- H(+) + cis-vaccenate + holo-[acyl-carrier protein] <=> a cis-vaccenoyl-[acp] + H2O in the intracellular. MNXR37890_i (EC 3.1.2.14), no gene assigned.
- a (1'-hydroxy-3',5'-dioxo-2'-(3''-oxobutanoyl)cyclohexyl)-3,5-dioxohexanethioate-[PKS-acp] + NADPH <=> a (1',5'-dihydroxy-3'-oxo-2'-(3''-oxobutanoyl)cyclohexyl)-3,5-dioxohexanethioate-[PKS-acp] + NADP(+) in the intracellular. MNXR24381_i (EC 1.3.1.-), encoded by MetaCyc_GH9P_1327_MONOMER.
- H(+) + oxalatosuccinate(3-) + NADPH <=> D-threo-isocitrate(3-) + NADP(+) in the intracellular. MNXR5632_i (EC 1.1.1.-, 1.1.1.42), encoded by MetaCyc_GH9P_1089_MONOMER.
- D-threo-isocitrate(3-) + NADP(+) <=> CO(2) + 2-oxoglutarate + NADPH in the intracellular. MNXR3069_i (EC 1.1.1.42), encoded by MetaCyc_GH9P_1089_MONOMER.
- CoA + 2-oxoglutarate + NAD(+) <=> NADH(2-) + CO(2) + succinyl-CoA(5-) in the intracellular. 2-Oxoglutarate dehydrogenase complex (EC 1.2.1.52, 1.2.4.2, 1.8.1.4, 2.3.1.61), encoded by Suden_1052 or Suden_1053 or Suden_1054 or Suden_1055. KEGG R08549.
- CoA + pyruvate + NAD(+) <=> NADH(2-) + CO(2) + acetyl-CoA(4-) in the intracellular. pyruvate:NAD+ 2-oxidoreductase (CoA-acetylating) (EC 1.2.1.-, 1.2.1.51, 1.2.4.1, 1.8.1.4, 2.3.1.12), encoded by Suden_0096 or Suden_0097 or Suden_0098 or Suden_0099. KEGG R00209.
- acetyl-CoA(4-) + Carboxybiotin-carboxyl-carrier protein <=> malonyl-CoA(5-) + Holo-[carboxylase] in the intracellular. Acetyl-CoA:carbon-dioxide ligase (ADP-forming) (EC 6.4.1.2), encoded by Suden_1174 or Suden_1608. KEGG R04386.
- ATP + bicarbonate + Holo-[carboxylase] <=> Carboxybiotin-carboxyl-carrier protein + ADP + phosphate in the intracellular. biotin-carboxyl-carrier-protein:carbon-dioxide ligase (ADP-forming) (EC 6.3.4.14), encoded by Suden_1174 or Suden_1608. KEGG R04385.
- H(+) + CoA + pyruvate + an oxidized flavodoxin <=> CO(2) + acetyl-CoA(4-) + a reduced flavodoxin in the intracellular. MNXR20673_i (EC 1.2.99.-), encoded by MetaCyc_GH9P_101_MONOMER or MetaCyc_GH9P_102_MONOMER or MetaCyc_GH9P_103_MONOMER or MetaCyc_GH9P_104_MONOMER.
- H2O + dGTP(3-) + an oxidized flavodoxin <=> a reduced flavodoxin + GTP in the intracellular. MNXR24366_i, no gene assigned.
- H2O + dCTP(3-) + an oxidized flavodoxin <=> a reduced flavodoxin + CTP(3-) in the intracellular. MNXR24363_i, no gene assigned.
- H2O + an oxidized flavodoxin + dUTP(3-) <=> UTP (3-) + a reduced flavodoxin in the intracellular. MNXR24364_i, no gene assigned.
- H2O + dATP + an oxidized flavodoxin <=> ATP + a reduced flavodoxin in the intracellular. MNXR24365_i, no gene assigned.
- diphosphate(3-) + a uridylylated PII protein <=> a PII protein + UTP (3-) in the intracellular. MNXR24870_i (EC 2.7.7.59), encoded by MetaCyc_GH9P_1531_MONOMER.
- H(+) + diphosphate(3-) + CMP-N-acetyl-beta-neuraminate <=> CTP(3-) + N-acetylneuraminate in the intracellular. MNXR63849_i (EC 2.7.7.43), encoded by MetaCyc_GH9P_624_MONOMER.
- H2O + N-acetyl-alpha-D-mannosamine + phosphoenolpyruvate <=> phosphate + N-acetylneuraminate in the intracellular. MNXR62044_i (EC 2.5.1.56), encoded by MetaCyc_GH9P_620_MONOMER.
- diphosphate(3-) + CMP-N-acyl-beta-neuraminate <=> N-acylneuraminate + CTP(3-) in the intracellular. CTP:N-acylneuraminate cytidylyltransferase (EC 2.7.7.43), encoded by MetaCyc_GH9P_624_MONOMER. KEGG R02599.
- H(+) + a 1,2-diacylglycerol-3-phosphate + CTP(3-) <=> diphosphate(3-) + a CDP-2,3,4-saturated-diacylglycerol in the intracellular. MNXR63932_i (EC 2.7.7.41), encoded by MetaCyc_GH9P_130_MONOMER.
- H(+) + canavaninosuccinate + diphosphate(3-) + AMP <=> O-ureidohomoserine + ATP + L-aspartate(1-) in the intracellular. MNXR20784_i (EC 6.3.4.5), encoded by MetaCyc_GH9P_1421_MONOMER.
- H2O + N-acyl-L-aspartic acid <=> L-aspartate(1-) + fatty acid anion in the intracellular. N-Acyl-L-aspartate amidohydrolase (EC 3.5.1.15), encoded by MetaCyc_GH9P_1741_MONOMER. KEGG R00546.
- H2O + aldehyde + NADP(+) <=> 2 H(+) + NADPH + fatty acid anion in the intracellular. aldehyde:NADP+ oxidoreductase (EC 1.2.1.4, 1.2.1.5), encoded by MetaCyc_GH9P_1954_MONOMER. KEGG R00634.
- H(+) + 2 phosphate <=> diphosphate(3-) + H2O in the intracellular. diphosphate phosphohydrolase (EC 3.6.1.1), encoded by MetaCyc_GH9P_1199_MONOMER. KEGG R00004.
- diphosphate(3-) + RNA <=> RNA + ribonucleoside triphosphate in the intracellular. MNXR14612_i (EC 2.7.7.48, 2.7.7.6), encoded by MetaCyc_GH9P_752_MONOMER or MetaCyc_GH9P_338_MONOMER or MetaCyc_GH9P_369_MONOMER or MetaCyc_GH9P_370_MONOMER or MetaCyc_GH9P_1192_MONOMER.
- RNA + ribonucleoside diphosphate <=> RNA + phosphate in the intracellular. MNXR17217_i (EC 2.7.7.56, 2.7.7.8), encoded by MetaCyc_GH9P_444_MONOMER.
- thioredoxin + ribonucleoside triphosphate <=> thioredoxin disulfide + H2O + 2'-deoxyribonucleoside triphosphate in the intracellular. 2'-Deoxyribonucleoside triphosphate:oxydized-thioredoxin 2'-oxidoreductase (EC 1.17.4.2), encoded by MetaCyc_GH9P_1287_MONOMER. KEGG R04315.
- 2'-deoxyribonucleoside triphosphate + DNA <=> diphosphate(3-) + DNA in the intracellular. Deoxynucleoside triphosphate:DNA deoxynucleotidyltransferase (EC 2.7.7.31, 2.7.7.49, 2.7.7.7), encoded by MetaCyc_GH9P_563_MONOMER or MetaCyc_GH9P_1501_MONOMER or MetaCyc_GH9P_1656_MONOMER or MetaCyc_GH9P_2_MONOMER or MetaCyc_GH9P_951_MONOMER or MetaCyc_GH9P_1292_MONOMER or MetaCyc_GH9P_1606_MONOMER or MetaCyc_GH9P_1700_MONOMER or MetaCyc_GH9P_1895_MONOMER. KEGG R00379.
- H2O + a RNA-DNA hybrid <=> DNA + a nucleoside monophosphate in the intracellular. MNXR61655_i (EC 3.1.26.4), encoded by MetaCyc_GH9P_1165_MONOMER or MetaCyc_GH9P_291_MONOMER or MetaCyc_GH9P_2080_MONOMER.
- H2O + single-stranded DNA <=> a single-stranded oligodeoxyribonucleotide + a nucleoside monophosphate in the intracellular. MNXR61637_i (EC 3.1.11.6), encoded by MetaCyc_GH9P_711_MONOMER.
- a nucleoside monophosphate <=> RNase II degradation substrate mRNA in the intracellular. MNXR36848_i (EC 3.1.13.1), encoded by MetaCyc_GH9P_564_MONOMER.
- a tRNA precursor with a 5' extension and a long 3' trailer <=> a tRNA precursor with a 5' extension and a short 3' extension + a nucleoside monophosphate in the intracellular. MNXR37998_i (EC 3.1.13.1), encoded by MetaCyc_GH9P_564_MONOMER.
- a tRNA precursor with a 5' extension and a short 3' extension <=> a single-stranded RNA + a tRNA precursor with a short 3' extension in the intracellular. MNXR19665_i (EC 3.1.26.5), encoded by MetaCyc_GH9P_543_MONOMER.
- RNase III mRNA processing substrate <=> RNase III processing product mRNA + 2 a single-stranded RNA in the intracellular. MNXR19663_i (EC 3.1.26.3), encoded by MetaCyc_GH9P_2079_MONOMER.
- a tRNA precursor with a 5' extension <=> a single-stranded RNA + an uncharged tRNA in the intracellular. MNXR24308_i (EC 3.1.26.5), encoded by MetaCyc_GH9P_543_MONOMER.
- a tRNA precursor with a short 3' extension <=> an uncharged tRNA + a nucleoside monophosphate in the intracellular. MNXR38002_i (EC 3.1.13.5), no gene assigned.
- ribonucleoside diphosphate + an uncharged tRNA <=> a tRNA precursor with a short 3' extension + phosphate in the intracellular. MNXR38000_i (EC 2.7.7.56), no gene assigned.
- a nucleoside monophosphate <=> mutated tRNA in the intracellular. MNXR38004_i (EC 3.1.13.1), encoded by MetaCyc_GH9P_564_MONOMER.
- a tRNA precursor with a 5' extension and a long 3' trailer <=> a tRNA precursor with a 5' extension + a nucleoside monophosphate in the intracellular. MNXR37944_i (EC 3.1.13.1), encoded by MetaCyc_GH9P_564_MONOMER.
- ribonucleoside diphosphate + a tRNA precursor with a 5' extension <=> a tRNA precursor with a 5' extension and a short 3' extension + phosphate in the intracellular. MNXR37999_i (EC 2.7.7.56), no gene assigned.
- a polycistronic tRNA precursor <=> a tRNA precursor with a 5' extension and a short 3' extension + a polycistronic tRNA precursor in the intracellular. MNXR24313_i (EC 3.1.26.12), no gene assigned.
- a tRNA precursor with a 5' extension and a short 3' extension <=> a tRNA precursor with a 5' extension + a nucleoside monophosphate in the intracellular. MNXR38001_i (EC 3.1.13.5), no gene assigned.
- a polycistronic tRNA precursor <=> a polycistronic tRNA precursor + a tRNA precursor with a 5' extension and a long 3' trailer in the intracellular. MNXR24306_i (EC 3.1.26.12), no gene assigned.
- DNA + NAD(+) + (deoxynucleotides)(m) <=> AMP + beta-nicotinamide D-ribonucleotide + (deoxynucleotides)(m) in the intracellular. MNXR61938_i (EC 6.5.1.2), encoded by MetaCyc_GH9P_1392_MONOMER.
- diphosphate(3-) + AMP + deoxyribonucleotide <=> deoxyribonucleotide + ATP + (deoxynucleotides)(m) in the intracellular. MNXR61937_i (EC 6.5.1.1), encoded by MetaCyc_GH9P_609_MONOMER.
- H2O + DNA <=> a double stranded DNA with 5'-terminal phosphate in the intracellular. MNXR61646_i (EC 3.1.21.4, 3.1.21.5), encoded by MetaCyc_GH9P_133_MONOMER.
- H(+) + diphosphate(3-) + GTP <=> H(+) + guanosine 3'-diphosphate 5'-triphosphate + H2O in the intracellular. MNXR63945_i (EC 3.1.7.2), encoded by MetaCyc_GH9P_753_MONOMER.
- Dimethylallyl diphosphate + polynucleotide <=> diphosphate(3-) + a tRNA containing N6-dimethylallyladenosine in the intracellular. MNXR63935_i (EC 2.5.1.75), encoded by MetaCyc_GH9P_1867_MONOMER.
- 2 H(+) + 2-Methyl-4-amino-5-hydroxymethylpyrimidine diphosphate + (R,Z)- 2-(2-carboxy-4-methylthiazol-5(2H)-ylidene)ethyl phosphate <=> diphosphate(3-) + CO(2) + thiamine(1+) monophosphate(2-) in the intracellular. MNXR62641_i (EC 2.5.1.3), no gene assigned.
- 2 H(+) + 2-oxoglutarate + Enzyme N6-(lipoyl)lysine <=> CO(2) + [Dihydrolipoyllysine-residue succinyltransferase] S-succinyldihydrolipoyllysine in the intracellular. 2-oxoglutarate:[dihydrolipoyllysine-residue succinyltransferase]-lipoyllysine 2-oxidoreductase (decarboxylating, acceptor-succinylating) (EC 1.2.4.2), encoded by Suden_1052 or Suden_1053 or Suden_1054 or Suden_1055. KEGG R01700.
- H(+) + formate <=> CO(2) + H2 in the intracellular. R09094, encoded by Suden_0819 or Suden_0820 or Suden_1824 or Suden_1902 or MetaCyc_GH9P_1957_MONOMER. KEGG R09094.
- NAD(+) + (2R,3S)-3-isopropylmalate(2-) <=> NADH(2-) + CO(2) + 4-methyl-2-oxopentanoate in the intracellular. RXN-13158.c (EC 1.1.1.85), encoded by Suden_1101 or MetaCyc_GH9P_1145_MONOMER. KEGG R10052.
- H(+) + glycine + succinyl-CoA <=> CoA + CO(2) + 5-aminolevulinate in the intracellular. MNXR61836_i (EC 2.3.1.37), encoded by MetaCyc_GH9P_1949_MONOMER.
- H(+) + a 2(R)-hydroperoxy fatty acid <=> CO(2) + H2O + fatty aldehyde in the intracellular. MNXR63219_i, no gene assigned.
- a 3-oxo-petroslinoyl-[acp] + CO(2) + holo-[acyl-carrier protein] <=> a Δ4-hexadecenoyl-[acp] + a malonyl-[acp] in the intracellular. MNXR37790_i, no gene assigned.
- a 3-oxo-pimelyl-[acp] methyl ester + CO(2) + holo-[acyl-carrier protein] <=> a glutaryl-[acp] methyl ester + a malonyl-[acp] in the intracellular. MNXR37413_i (EC 2.3.1.41), encoded by MetaCyc_GH9P_1658_MONOMER or MetaCyc_GH9P_1826_MONOMER.
- H(+) + an enoylglutaryl-[acp] methyl ester + NADPH <=> a glutaryl-[acp] methyl ester + NADP(+) in the intracellular. MNXR21508_i (EC 1.3.1.10), encoded by MetaCyc_GH9P_1806_MONOMER.
- H(+) + [protein]-disulfide + NADPH <=> [protein]-dithiol + NADP(+) in the intracellular. protein-dithiol:NADP+ oxidoreductase (EC 1.8.1.8), encoded by MetaCyc_GH9P_939_MONOMER. KEGG R03914.
- H(+) + an enoylpimelyl-[acp] methyl ester + NADPH <=> a pimelyl-[acp] methyl ester + NADP(+) in the intracellular. MNXR21512_i (EC 1.3.1.10), encoded by MetaCyc_GH9P_1806_MONOMER.
- H(+) + a trans-Δ3-cis-Δ7-tetradecenoyl-[acp] + NADPH <=> a cis-Δ7-tetradecenoyl-[acp] + NADP(+) in the intracellular. MNXR20967_i (EC 1.3.1.10), encoded by MetaCyc_GH9P_1806_MONOMER.
- a 3-oxo-cis-Δ9-hexadecenoyl-[acp] + CO(2) + holo-[acyl-carrier protein] <=> a cis-Δ7-tetradecenoyl-[acp] + a malonyl-[acp] in the intracellular. MNXR37316_i (EC 2.3.1.41), no gene assigned.
- a cis-delta15-C34:1-[acp] + a malonyl-[acp] <=> a cis-delta17-3-oxo-C36:1-[acp] + CO(2) + holo-[acyl-carrier protein] in the intracellular. MNXR64084_i (EC 2.3.1.41), encoded by MetaCyc_GH9P_1658_MONOMER or MetaCyc_GH9P_1826_MONOMER.
- H(+) + a cis-delta17-3-oxo-C36:1-[acp] + NADPH <=> a cis-delta17-3-hydroxyC36:1-[acp] + NADP(+) in the intracellular. MNXR64086_i (EC 1.1.1.100), no gene assigned.
- H(+) + a trans-2-enoyl-[acyl-carrier protein] + NADPH <=> NADP(+) + acyl-[acyl-carrier protein] in the intracellular. Acyl-[acyl-carrier protein]:NADP+ oxidoreductase (EC 1.3.1.10, 1.3.1.39), encoded by MetaCyc_GH9P_1806_MONOMER. KEGG R01404.
- CO(2) + a 3-oxoacyl-[acp] + holo-[acyl-carrier protein] <=> a malonyl-[acp] + acyl-[acyl-carrier protein] in the intracellular. MNXR61508_i (EC 2.3.1.41), encoded by MetaCyc_GH9P_1658_MONOMER or MetaCyc_GH9P_1826_MONOMER.
- a 3-oxo-cis-Δ7-tetradecenoyl-[acp] + CO(2) + holo-[acyl-carrier protein] <=> a cis-Δ5-dodecenoyl-[acp] + a malonyl-[acp] in the intracellular. MNXR37315_i (EC 2.3.1.41), encoded by MetaCyc_GH9P_1658_MONOMER or MetaCyc_GH9P_1826_MONOMER.
- H(+) + a trans-Δ3-cis-Δ5-dodecenoyl-[acp] + NADPH <=> a cis-Δ5-dodecenoyl-[acp] + NADP(+) in the intracellular. MNXR24132_i (EC 1.3.1.10), encoded by MetaCyc_GH9P_1806_MONOMER.
- a stearoyl-[acp] + NADP(+) <=> a trans-octadec-2-enoyl-[acp] + NADPH + H(+) in the intracellular. RXN3O-5293, no gene assigned.
- H(+) + NADH(2-) + a trans-octadec-2-enoyl-[acp] <=> a stearoyl-[acp] + NAD(+) in the intracellular. MNXR23934_i (EC 1.3.1.9), no gene assigned.
- H2O + a stearoyl-[acp] <=> H(+) + stearate + holo-[acyl-carrier protein] in the intracellular. MNXR63775_i (EC 3.1.2.14), no gene assigned.
- H(+) + UDP-2,3-bis(3-hydroxytetradecanoyl)-D-glucosamine(2-) + holo-[acyl-carrier protein] <=> UDP-3-O-[(3R)-3-hydroxytetradecanoyl]-D-glucosamine(1-) + an (3R)-3-hydroxymyristoyl-[acp] in the intracellular. MNXR38093_i (EC 2.3.1.191), encoded by MetaCyc_GH9P_1182_MONOMER or MetaCyc_GH9P_1183_MONOMER.
- H2O + a trans tetradec-2-enoyl-[acp] <=> an (3R)-3-hydroxymyristoyl-[acp] in the intracellular. MNXR23879_i (EC 4.2.1.59), encoded by MetaCyc_GH9P_1511_MONOMER.
- H(+) + NADPH + a 3-oxo-myristoyl-[acp] <=> NADP(+) + an (3R)-3-hydroxymyristoyl-[acp] in the intracellular. MNXR23878_i (EC 1.1.1.100), no gene assigned.
- UDP-N-acetyl-alpha-D-glucosamine(2-) + an (3R)-3-hydroxymyristoyl-[acp] <=> UDP-3-O-[(3R)-3-hydroxytetradecanoyl]-N-acetyl-alpha-D-glucosamine + holo-[acyl-carrier protein] in the intracellular. MNXR38095_i (EC 2.3.1.129), encoded by MetaCyc_GH9P_941_MONOMER or MetaCyc_GH9P_1512_MONOMER.
- a cis-delta17-C36:1-[acp] + a malonyl-[acp] <=> a cis-delta19-3-oxo-C38:1-[acp] + CO(2) + holo-[acyl-carrier protein] in the intracellular. MNXR64009_i (EC 2.3.1.41), encoded by MetaCyc_GH9P_1658_MONOMER or MetaCyc_GH9P_1826_MONOMER.
- H(+) + a cis-delta19-3-oxo-C38:1-[acp] + NADPH <=> a cis-delta19-3-hydroxyC38:1-[acp] + NADP(+) in the intracellular. MNXR64012_i (EC 1.1.1.100), no gene assigned.
- H(+) + a trans-2-enoyl-[acyl-carrier protein] + NADPH <=> NADP(+) + a 2,3,4-saturated fatty acyl-[acp] in the intracellular. MNXR20331_i (EC 1.3.1.10), no gene assigned.
- H(+) + NADH(2-) + a trans-2-enoyl-[acyl-carrier protein] <=> a 2,3,4-saturated fatty acyl-[acp] + NAD(+) in the intracellular. MNXR20330_i (EC 1.3.1.9), no gene assigned.
- CO(2) + a 3-oxoacyl-[acp] + holo-[acyl-carrier protein] <=> a 2,3,4-saturated fatty acyl-[acp] + a malonyl-[acp] in the intracellular. MNXR36837_i (EC 2.3.1.41), encoded by MetaCyc_GH9P_1658_MONOMER or MetaCyc_GH9P_1826_MONOMER.
- a cis-delta11-3-oxo-C30:1-[acp] + CO(2) + holo-[acyl-carrier protein] <=> a cis-delta9-C28:1-[acp] + a malonyl-[acp] in the intracellular. MNXR64020_i (EC 2.3.1.41), encoded by MetaCyc_GH9P_1658_MONOMER or MetaCyc_GH9P_1826_MONOMER.
- a cis-delta5-C24:1-[acp] + a malonyl-[acp] <=> a cis-delta7-3-oxo-C26:1-[acp] + CO(2) + holo-[acyl-carrier protein] in the intracellular. MNXR64045_i (EC 2.3.1.41), encoded by MetaCyc_GH9P_1658_MONOMER or MetaCyc_GH9P_1826_MONOMER.
- H(+) + a cis-delta7-3-oxo-C26:1-[acp] + NADPH <=> a cis-delta7-3-hydroxyC26:1-[acp] + NADP(+) in the intracellular. MNXR64052_i (EC 1.1.1.100), no gene assigned.
- H(+) + a trans-Δ3-cis-Δ9-hexadecenoyl-[acp] + NADPH <=> NADP(+) + a palmitoleoyl-[acp] in the intracellular. MNXR20971_i (EC 1.3.1.10), encoded by MetaCyc_GH9P_1806_MONOMER.
- (KDO)2-(palmitoleoyl)-lipid IVA + holo-[acyl-carrier protein] <=> a palmitoleoyl-[acp] + (KDO)2-lipid IVA in the intracellular. MNXR37224_i (EC 2.3.1.-), no gene assigned.
- H(+) + heptosyl-Kdo2-lipid IVA + ADP <=> (KDO)2-lipid IVA + ADP-L-glycero-beta-D-manno-heptose in the intracellular. MNXR24189_i, encoded by MetaCyc_GH9P_614_MONOMER.
- 2 H(+) + ADP-L-glycero-beta-D-manno-heptose + Kdo2-lipid A(6-) <=> ADP + heptosyl-Kdo2-lipid A in the intracellular. MNXR37953_i (EC 2.4.-.-), encoded by MetaCyc_GH9P_614_MONOMER.
- H(+) + ADP + (heptosyl)2-Kdo2-lipid A <=> ADP-L-glycero-beta-D-manno-heptose + heptosyl-Kdo2-lipid A in the intracellular. MNXR37951_i (EC 2.-.-.-), encoded by MetaCyc_GH9P_607_MONOMER.
- H(+) + ADP + lipid A-core <=> ADP-L-glycero-beta-D-manno-heptose + galactosyl-(glucosyl)3-(heptosyl)3-Kdo2-lipid A-bisphosphate in the intracellular. MNXR37961_i (EC 2.4.-.-), no gene assigned.